universe_draft (cdanielmachado/carveme): Murein Recycling
Organism: an organism or community that the file does not name
39 reactions.
The model file names no subsystems; reactions are grouped by the subsystem or pathway that their identifiers have in BiGG, VMH, KEGG or MetaCyc, so a group may be only a fragment of its pathway.

1. D-alanine-D-alanine dipeptidase, EC 3.4.13.22
   D-Alanyl-D-alanine + H2O <-> 2 D-Alanine  (cytosol)

2. Tetrapeptide L,D-carboxypeptidase
   L-alanine-D-glutamate-meso-2,6-diaminoheptanedioate-D-alanine + H2O <-> L-alanine-D-glutamate-meso-2,6-diaminoheptanedioate + D-Alanine  (cytosol)

3. Tripeptide (LalaDgluMdap) transport via ABC system (periplasm)
   ATP [cytosol] + H2O [cytosol] + L-alanine-D-glutamate-meso-2,6-diaminoheptanedioate [periplasm] <-> L-alanine-D-glutamate-meso-2,6-diaminoheptanedioate [cytosol] + ADP [cytosol] + H+ [cytosol] + Phosphate [cytosol]

4. N-Acetyl-D-glucosamine(anhydrous)N-Acetylmuramyl-tripeptide amidase
   N-Acetyl-D-glucosamine(anhydrous)N-Acetylmuramyl-tripeptide + H2O <-> L-alanine-D-glutamate-meso-2,6-diaminoheptanedioate + N-Acetyl-D-glucosamine(anhydrous)N-Acetylmuramic acid  (cytosol)

5. Anhydrous-N-Acetylmuramyl-tripeptide amidase
   1,6-anhydrous-N-Acetylmuramyl-tripeptide + H2O <-> L-alanine-D-glutamate-meso-2,6-diaminoheptanedioate + 1,6-anhydrous-N-Acetylmuramate  (cytosol)

6. L-alanyl-gamma-D-glutamyl-meso-diaminopimelate hydrolase
   L-alanine-D-glutamate-meso-2,6-diaminoheptanedioate + H2O <-> Meso-2,6-Diaminoheptanedioate + L-alanine-D-glutamate  (cytosol)

7. L-alanyl-gamma-glutamate epimerase, EC 5.1.1.20
   L-alanine-D-glutamate <-> L-alanine-L-glutamate  (cytosol)

8. L-alanyl-gamma-L-glutamate peptidase, EC 3.4.13.18
   L-alanine-L-glutamate + H2O <-> L-Alanine + L-Glutamate  (cytosol)

9. UDP-N-acetylmuramate:L-alanyl-gamma-D-glutamyl-meso-diaminopimelate ligase
   L-alanine-D-glutamate-meso-2,6-diaminoheptanedioate + ATP + UDP-N-acetylmuramate <-> ADP + H+ + Phosphate + UDP-N-acetylmuramoyl-L-alanyl-D-gamma-glutamyl-meso-2,6-diaminopimelate  (cytosol)

10. UDP-N-acetylmuramoyl-L-alanyl-D-gamma-glutamyl-meso-2,6-diaminopimelate-D-alanine L,D-carboxypeptidase
   H2O + UDP-N-acetylmuramoyl-L-alanyl-D-gamma-glutamyl-meso-2,6-diaminopimelate-D-alanine <-> D-Alanine + UDP-N-acetylmuramoyl-L-alanyl-D-gamma-glutamyl-meso-2,6-diaminopimelate  (cytosol)

11. N-Acetyl-D-glucosamine(anhydrous)N-Acetylmuramyl-tetrapeptide L,D-carboxypeptidase
   N-Acetyl-D-glucosamine(anhydrous)N-Acetylmuramyl-tetrapeptide + H2O <-> D-Alanine + N-Acetyl-D-glucosamine(anhydrous)N-Acetylmuramyl-tripeptide  (cytosol)

12. Anhydrous-N-Acetylmuramyl-tetrapeptide L,D-carboxypeptidase
   1,6-anhydrous-N-Acetylmuramyl-tetrapeptide + H2O <-> D-Alanine + 1,6-anhydrous-N-Acetylmuramyl-tripeptide  (cytosol)

13. N-Acetyl-D-glucosamine(anhydrous)N-Acetylmuramyl-tripeptide beta -1,4-N-acetylglucosaminidase
   N-Acetyl-D-glucosamine(anhydrous)N-Acetylmuramyl-tripeptide + H2O <-> N-Acetyl-D-glucosamine + 1,6-anhydrous-N-Acetylmuramyl-tripeptide  (cytosol)

14. N-acetylglucosamine kinase, EC 2.7.1.59
   N-Acetyl-D-glucosamine + ATP <-> N-Acetyl-D-glucosamine 6-phosphate + ADP + H+  (cytosol)

15. N-Acetyl-D-glucosamine(anhydrous)N-Acetylmuramyl-tetrapeptide beta -1,4-N-acetylglucosaminidase
   N-Acetyl-D-glucosamine(anhydrous)N-Acetylmuramyl-tetrapeptide + H2O <-> N-Acetyl-D-glucosamine + 1,6-anhydrous-N-Acetylmuramyl-tetrapeptide  (cytosol)

16. N-Acetyl-D-glucosamine(anhydrous)N-Acetylmuramyl beta -1,4-N-acetylglucosaminidase
   N-Acetyl-D-glucosamine(anhydrous)N-Acetylmuramic acid + H2O <-> N-Acetyl-D-glucosamine + 1,6-anhydrous-N-Acetylmuramate  (cytosol)

17. Anhydrous-N-Acetylmuramyl-tetrapeptide amidase
   1,6-anhydrous-N-Acetylmuramyl-tetrapeptide + H2O <-> L-alanine-D-glutamate-meso-2,6-diaminoheptanedioate-D-alanine + 1,6-anhydrous-N-Acetylmuramate  (cytosol)

18. Tetrapeptide (LalaDgluMdapDala) transport via ABC system (periplasm)
   ATP [cytosol] + H2O [cytosol] + L-alanine-D-glutamate-meso-2,6-diaminoheptanedioate-D-alanine [periplasm] <-> L-alanine-D-glutamate-meso-2,6-diaminoheptanedioate-D-alanine [cytosol] + ADP [cytosol] + H+ [cytosol] + Phosphate [cytosol]

19. N-Acetyl-D-glucosamine(anhydrous)N-Acetylmuramyl-tetrapeptide amidase
   N-Acetyl-D-glucosamine(anhydrous)N-Acetylmuramyl-tetrapeptide + H2O <-> L-alanine-D-glutamate-meso-2,6-diaminoheptanedioate-D-alanine + N-Acetyl-D-glucosamine(anhydrous)N-Acetylmuramic acid  (cytosol)

20. UDP-N-acetylmuramate:L-alanyl-gamma-D-glutamyl-meso-diaminopimelate-D-alanine ligase
   L-alanine-D-glutamate-meso-2,6-diaminoheptanedioate-D-alanine + ATP + UDP-N-acetylmuramate <-> ADP + H+ + Phosphate + UDP-N-acetylmuramoyl-L-alanyl-D-gamma-glutamyl-meso-2,6-diaminopimelate-D-alanine  (cytosol)

21. GlcNAc-anhMurNAc transport in via proton symport (periplasm)
   N-Acetyl-D-glucosamine(anhydrous)N-Acetylmuramic acid [periplasm] + H+ [periplasm] <-> N-Acetyl-D-glucosamine(anhydrous)N-Acetylmuramic acid [cytosol] + H+ [cytosol]

22. 1,6-anhydrous-N-Acetylmuramate kinase
   1,6-anhydrous-N-Acetylmuramate + ATP + H2O <-> N-acetylmuramate 6-phosphate + ADP + H+  (cytosol)

23. GlcNAc-anhMurNAc tripeptide transport in via proton symport (periplasm)
   N-Acetyl-D-glucosamine(anhydrous)N-Acetylmuramyl-tripeptide [periplasm] + H+ [periplasm] <-> N-Acetyl-D-glucosamine(anhydrous)N-Acetylmuramyl-tripeptide [cytosol] + H+ [cytosol]

24. D alanine D alanine dipeptidase, EC 3.4.13.22
   D-Alanyl-D-alanine + H2O <-> 2 D-Alanine  (periplasm)

25. Tetrapeptide L,D-carboxypeptidase (periplasm)
   L-alanine-D-glutamate-meso-2,6-diaminoheptanedioate-D-alanine + H2O <-> L-alanine-D-glutamate-meso-2,6-diaminoheptanedioate + D-Alanine  (periplasm)

26. N-Acetyl-D-glucosamine(anhydrous)N-Acetylmuramyl-tripeptide amidase (periplasm)
   N-Acetyl-D-glucosamine(anhydrous)N-Acetylmuramyl-tripeptide + H2O <-> L-alanine-D-glutamate-meso-2,6-diaminoheptanedioate + N-Acetyl-D-glucosamine(anhydrous)N-Acetylmuramic acid  (periplasm)

27. N-Acetyl-D-glucosamine(anhydrous)N-Acetylmuramyl-tetrapeptide amidase (periplasm)
   N-Acetyl-D-glucosamine(anhydrous)N-Acetylmuramyl-tetrapeptide + H2O <-> L-alanine-D-glutamate-meso-2,6-diaminoheptanedioate-D-alanine + N-Acetyl-D-glucosamine(anhydrous)N-Acetylmuramic acid  (periplasm)

28. N-Acetyl-D-glucosamine(anhydrous)N-Acetylmuramyl-tetrapeptide L,D-carboxypeptidase (periplasmic)
   N-Acetyl-D-glucosamine(anhydrous)N-Acetylmuramyl-tetrapeptide + H2O <-> D-Alanine + N-Acetyl-D-glucosamine(anhydrous)N-Acetylmuramyl-tripeptide  (periplasm)

29. Murein lytic transglycosylase (murein4p3p) (periplasm)
   Two linked disacharide tetrapeptide and tripeptide murein units (uncrosslinked, middle of chain) <-> N-Acetyl-D-glucosamine(anhydrous)N-Acetylmuramyl-tripeptide + N-Acetyl-D-glucosamine(anhydrous)N-Acetylmuramyl-tetrapeptide  (periplasm)

30. Murein lytic transglycosylase (murein3p3p) (periplasm)
   Two linked disacharide tripeptide murein units (uncrosslinked, middle of chain) <-> 2 N-Acetyl-D-glucosamine(anhydrous)N-Acetylmuramyl-tripeptide  (periplasm)

31. GlcNAc-anhMurNAc tetrapeptide transport in via proton symport (periplasm)
   N-Acetyl-D-glucosamine(anhydrous)N-Acetylmuramyl-tetrapeptide [periplasm] + H+ [periplasm] <-> N-Acetyl-D-glucosamine(anhydrous)N-Acetylmuramyl-tetrapeptide [cytosol] + H+ [cytosol]

32. Murein lytic transglycosylase (murein4p4p) (periplasm)
   Two linked disacharide tetrapeptide murein units (uncrosslinked, middle of chain) <-> 2 N-Acetyl-D-glucosamine(anhydrous)N-Acetylmuramyl-tetrapeptide  (periplasm)

33. Murein lytic transglycosylase (murein4px4p4p) (periplasm)
   Three disacharide linked murein units (tetrapeptide crosslinked tetrapeptide (A2pm->D-ala), one uncrosslinked tetrapaptide) (middle of chain) <-> N-Acetyl-D-glucosamine(anhydrous)N-Acetylmuramyl-tetrapeptide + Two disacharide linked murein units, tetrapeptide corsslinked tetrapeptide (A2pm->D-ala) (middle of chain)  (periplasm)

34. Murein D,D-endopeptidase (murein4px4p) (periplasm)
   H2O + Two disacharide linked murein units, tetrapeptide corsslinked tetrapeptide (A2pm->D-ala) (middle of chain) <-> Two linked disacharide tetrapeptide murein units (uncrosslinked, middle of chain)  (periplasm)

35. Murein D,D-endopeptidase (murein3px4p) (periplasm)
   H2O + Two disacharide linked murein units, tripeptide crosslinked tetrapeptide (A2pm->D-ala) (middle of chain) <-> Two linked disacharide tetrapeptide and tripeptide murein units (uncrosslinked, middle of chain)  (periplasm)

36. Murein D,D-endopeptidase (murein5px4p) (periplasm)
   H2O + Two disacharide linked murein units, pentapeptide crosslinked tetrapeptide (A2pm->D-ala) (middle of chain) <-> Two linked disacharide pentapeptide and tetrapeptide murein units (uncrosslinked, middle of chain)  (periplasm)

37. Murein D,D-endopeptidase (murein4px4px4p) (periplasm)
   H2O + Three disacharide linked murein units (tetrapeptide crosslinked tetrapeptide (A2pm->D-ala) & tetrapeptide corsslinked tetrapeptide (A2pm->D-ala)) (middle of chain) <-> Three disacharide linked murein units (tetrapeptide crosslinked tetrapeptide (A2pm->D-ala), one uncrosslinked tetrapaptide) (middle of chain)  (periplasm)

38. Murein L,D-endopeptidase (murein3px3p) (periplasm)
   H2O + Two disacharide linked murein units, tripeptide crosslinked tripeptide (A2pm->A2pm) (middle of chain) <-> Two linked disacharide tripeptide murein units (uncrosslinked, middle of chain)  (periplasm)

39. Murein L,D-endopeptidase (murein5px3p) (periplasm)
   H2O + Two disacharide linked murein units, pentapeptide corsslinked tripeptide (A2pm->A2pm) (middle of chain) <-> Two linked disacharide pentapeptide and tripeptide murein units (uncrosslinked, middle of chain)  (periplasm)